A KEGG organism pathway
Organism: Enterobacter ludwigii EN-119 (Prokaryotes > Bacteria > Enterobacteria > Enterobacter)
The steps and any description are KEGG's general ones. This genome's genes are matched to them by orthology.

Reaction sequence 1
Step 1: D-Fructose 6-phosphate => D-Glucosamine 6-phosphate. L-Glutamine + D-Fructose 6-phosphate <=> L-Glutamate + D-Glucosamine 6-phosphate (R00768, EC 2.6.1.16). Catalysed by glutamine---fructose-6-phosphate transaminase (isomerizing): BH714_15125.
Step 2: D-Glucosamine 6-phosphate <=> alpha-D-Glucosamine 1-phosphate. alpha-D-Glucosamine 1-phosphate <=> D-Glucosamine 6-phosphate (R02060, EC 5.4.2.10). Catalysed by phosphoglucosamine mutase: BH714_19915.
Step 3: alpha-D-Glucosamine 1-phosphate => N-Acetyl-alpha-D-glucosamine 1-phosphate. Acetyl-CoA + alpha-D-Glucosamine 1-phosphate <=> CoA + N-Acetyl-alpha-D-glucosamine 1-phosphate (R05332, EC 2.3.1.157). Catalysed by bifunctional UDP-N-acetylglucosamine pyrophosphorylase / glucosamine-1-phosphate N-acetyltransferase: BH714_15120.
Step 4: N-Acetyl-alpha-D-glucosamine 1-phosphate => UDP-N-acetyl-alpha-D-glucosamine. UTP + N-Acetyl-alpha-D-glucosamine 1-phosphate <=> Diphosphate + UDP-N-acetyl-alpha-D-glucosamine (R00416, EC 2.7.7.23). Catalysed by bifunctional UDP-N-acetylglucosamine pyrophosphorylase / glucosamine-1-phosphate N-acetyltransferase: BH714_15120.
Step 5: UDP-N-acetyl-alpha-D-glucosamine => UDP-N-acetyl-3-(1-carboxyvinyl)-D-glucosamine. Phosphoenolpyruvate + UDP-N-acetyl-alpha-D-glucosamine <=> UDP-N-acetyl-3-(1-carboxyvinyl)-D-glucosamine + Orthophosphate (R00660, EC 2.5.1.7). Catalysed by UDP-N-acetylglucosamine 1-carboxyvinyltransferase: BH714_19840.
Step 6: UDP-N-acetyl-3-(1-carboxyvinyl)-D-glucosamine => UDP-N-acetylmuramate. UDP-N-acetylmuramate + NAD+ <=> UDP-N-acetyl-3-(1-carboxyvinyl)-D-glucosamine + NADH + H+ (R03191, EC 1.3.1.98). Catalysed by UDP-N-acetylmuramate dehydrogenase: BH714_14455. Alternatively: UDP-N-acetylmuramate + NADP+ <=> UDP-N-acetyl-3-(1-carboxyvinyl)-D-glucosamine + NADPH + H+ (R03192, EC 1.3.1.98). Catalysed by UDP-N-acetylmuramate dehydrogenase: BH714_14455.

Reaction sequence 2
Step 1: alpha-D-Glucose => alpha-D-Glucose 6-phosphate. ATP + alpha-D-Glucose <=> ADP + alpha-D-Glucose 6-phosphate (R01786, EC 2.7.1.2). Catalysed by glucokinase: BH714_12265.
Step 2: alpha-D-Glucose 6-phosphate <=> D-Glucose 1-phosphate. D-Glucose 1-phosphate <=> alpha-D-Glucose 6-phosphate (R00959, EC 5.4.2.2). Catalysed by phosphoglucomutase: BH714_02385.
Step 3: D-Glucose 1-phosphate <=> UDP-glucose. UTP + D-Glucose 1-phosphate <=> Diphosphate + UDP-glucose (R00289, EC 2.7.7.9). Catalysed by UTP--glucose-1-phosphate uridylyltransferase: BH714_08795, BH714_10915.

Reaction sequence 3
Step 1: D-Fructose 6-phosphate <=> D-Mannose 6-phosphate. D-Mannose 6-phosphate <=> D-Fructose 6-phosphate (R00772, EC 5.3.1.8). Catalysed by mannose-6-phosphate isomerase: BH714_06015, BH714_21415.
Step 2: D-Mannose 6-phosphate <=> D-Mannose 1-phosphate (R01818, EC 5.4.2.8). Catalysed by phosphomannomutase: BH714_10945.
Step 3: D-Mannose 1-phosphate <=> GDP-mannose. GTP + D-Mannose 1-phosphate <=> Diphosphate + GDP-mannose (R00885, EC 2.7.7.13). Catalysed by mannose-1-phosphate guanylyltransferase: BH714_10950.

Reaction sequence 4
Step 1: alpha-D-Galactose => alpha-D-Galactose 1-phosphate. ATP + alpha-D-Galactose <=> ADP + alpha-D-Galactose 1-phosphate (R01092, EC 2.7.1.6). Catalysed by galactokinase: BH714_02645.
Step 2: alpha-D-Galactose 1-phosphate <=> UDP-alpha-D-galactose. UDP-glucose + alpha-D-Galactose 1-phosphate <=> D-Glucose 1-phosphate + UDP-alpha-D-galactose (R00955, EC 2.7.7.12). Catalysed by UDPglucose--hexose-1-phosphate uridylyltransferase: BH714_02650.

Reaction sequence 5
Step 1: UDP-glucose => UDP-glucuronate. UDP-glucose + H2O + 2 NAD+ <=> UDP-glucuronate + 2 NADH + 2 H+ (R00286, EC 1.1.1.22). Catalysed by UDPglucose 6-dehydrogenase: BH714_10835.
Step 2: UDP-glucuronate <=> UDP-D-galacturonate (R01385, EC 5.1.3.6). Catalysed by UDP-glucuronate 4-epimerase: BH714_10830.

Further reactions
  1,6-Anhydro-N-acetyl-beta-muramate => N-Acetylmuramic acid 6-phosphate. ATP + 1,6-Anhydro-N-acetyl-beta-muramate + H2O <=> ADP + N-Acetylmuramic acid 6-phosphate (R12755, EC 2.7.1.170). Catalysed by anhydro-N-acetylmuramic acid kinase: BH714_05900.
  N-Acetyl-D-glucosamine => N-Acetyl-D-glucosamine 6-phosphate. ATP + N-Acetyl-D-glucosamine <=> ADP + N-Acetyl-D-glucosamine 6-phosphate (R01201, EC 2.7.1.59). Catalysed by N-acetylglucosamine kinase: BH714_04665.
  UDP-glucose <=> UDP-alpha-D-galactose (R00291, EC 5.1.3.2). Catalysed by UDP-glucose 4-epimerase: BH714_02655.
  D-Glucosamine 6-phosphate => D-Fructose 6-phosphate. D-Glucosamine 6-phosphate + H2O <=> D-Fructose 6-phosphate + Ammonia (R00765, EC 3.5.99.6). Catalysed by glucosamine-6-phosphate deaminase: BH714_02335.
  UDP-N-acetyl-alpha-D-glucosamine <=> UDP-N-acetyl-D-mannosamine (R00420, EC 5.1.3.14). Catalysed by UDP-N-acetylglucosamine 2-epimerase (non-hydrolysing): BH714_23040.
  Chitin => N-Acetyl-D-glucosamine. Chitin + H2O <=> N-Acetyl-D-glucosamine + Chitin (R01206, EC 3.2.1.14). Catalysed by chitinase: BH714_00130, BH714_03350, BH714_05150.
  N-Acetyl-D-mannosamine 6-phosphate <=> N-Acetyl-D-glucosamine 6-phosphate. N-Acetyl-D-glucosamine 6-phosphate <=> N-Acetyl-D-mannosamine 6-phosphate (R02087, EC 5.1.3.9). Catalysed by N-acylglucosamine-6-phosphate 2-epimerase: BH714_21855.
  N-Acetyl-D-glucosamine 6-phosphate => D-Glucosamine 6-phosphate. N-Acetyl-D-glucosamine 6-phosphate + H2O <=> D-Glucosamine 6-phosphate + Acetate (R02059, EC 3.5.1.25). Catalysed by N-acetylglucosamine-6-phosphate deacetylase: BH714_02330.
  N-Acetyl-D-glucosamine => N-Acetyl-D-glucosamine 6-phosphate. Protein N(pi)-phospho-L-histidine + N-Acetyl-D-glucosamine <=> Protein histidine + N-Acetyl-D-glucosamine 6-phosphate (R05199, EC 2.7.1.193). Catalysed by sugar PTS system EIIA component: BH714_12420; N-acetylglucosamine PTS system EIICBA or EIICB component: BH714_02340.
  Chitin => Chitobiose. Chitin + H2O <=> Chitobiose + Chitin (R02334, EC 3.2.1.14). Catalysed by chitinase: BH714_00130, BH714_03350, BH714_05150.
  Chitobiose => N-Acetyl-D-glucosamine. Chitobiose + H2O <=> 2 N-Acetyl-D-glucosamine (R00022, EC 3.2.1.52). Catalysed by beta-N-acetylhexosaminidase: BH714_04605; hexosaminidase: BH714_16985.
  N-Acetylmuramic acid 6-phosphate <=> N-Acetyl-D-glucosamine 6-phosphate. (R)-Lactate + N-Acetyl-D-glucosamine 6-phosphate <=> N-Acetylmuramic acid 6-phosphate + H2O (R08555, EC 4.2.1.126). Catalysed by N-acetylmuramic acid 6-phosphate etherase: BH714_10300, BH714_13070.
  N-Acetylmuramate => N-Acetylmuramic acid 6-phosphate. N-Acetylmuramate + Protein N(pi)-phospho-L-histidine <=> N-Acetylmuramic acid 6-phosphate + Protein histidine (R08559, EC 2.7.1.192). Catalysed by sugar PTS system EIIA component: BH714_12420.
  alpha-D-Glucose 6-phosphate <=> beta-D-Fructose 6-phosphate (R02740, EC 5.3.1.9). Catalysed by glucose-6-phosphate isomerase: BH714_18965; glucose-6-phosphate isomerase, archaeal: BH714_18105, BH714_18110.
  alpha-D-Glucose 6-phosphate <=> D-Fructose 6-phosphate (R13199, EC 5.3.1.9). Catalysed by glucose-6-phosphate isomerase: BH714_18965; glucose-6-phosphate isomerase, archaeal: BH714_18105, BH714_18110.
  D-Glucose 1-phosphate <=> ADP-glucose. ATP + D-Glucose 1-phosphate <=> Diphosphate + ADP-glucose (R00948, EC 2.7.7.27). Catalysed by glucose-1-phosphate adenylyltransferase: BH714_13865.
  D-Glucose 1-phosphate => dTDP-glucose. dTTP + D-Glucose 1-phosphate <=> Diphosphate + dTDP-glucose (R02328, EC 2.7.7.24). Catalysed by glucose-1-phosphate thymidylyltransferase: BH714_10850.
  1,4-beta-D-Xylan => D-Xylose. D-Xylose + 1,4-beta-D-Xylan <=> 1,4-beta-D-Xylan + H2O (R01433, EC 3.2.1.37). Catalysed by xylan 1,4-beta-xylosidase: BH714_17050.
  D-Mannose => D-Mannose 6-phosphate. Protein N(pi)-phospho-L-histidine + D-Mannose <=> Protein histidine + D-Mannose 6-phosphate (R02630, EC 2.7.1.191). Catalysed by mannose PTS system EIIA component: BH714_18130; mannose PTS system EIIC component: BH714_09460, BH714_18120; mannose PTS system EIID component: BH714_09465.
  D-Fructose => D-Fructose 6-phosphate. ATP + D-Fructose <=> ADP + D-Fructose 6-phosphate (R00760, EC 2.7.1.4). Catalysed by fructokinase: BH714_00625, BH714_07595, BH714_17245, BH714_21375.
  D-Glucose => alpha-D-Glucose 6-phosphate. Protein N(pi)-phospho-L-histidine + D-Glucose <=> Protein histidine + alpha-D-Glucose 6-phosphate (R02738, EC 2.7.1.199). Catalysed by sugar PTS system EIIA component: BH714_12420; glucose PTS system EIICB or EIICBA component: BH714_04570; maltose/glucose PTS system EIICB component: BH714_06000, BH714_12910, BH714_20075, BH714_21850; glucose PTS system EIICBA or EIICB component: BH714_01240.
  N-Acetyl-D-galactosamine => N-Acetyl-D-galactosamine 6-phosphate. N-Acetyl-D-galactosamine + Protein N(pi)-phospho-L-histidine <=> N-Acetyl-D-galactosamine 6-phosphate + Protein histidine (R08366, EC 2.7.1.-). Catalysed by N-acetylgalactosamine PTS system EIIA component: BH714_20095; N-acetylgalactosamine PTS system EIIB component: BH714_20110; N-acetylgalactosamine PTS system EIIC component: BH714_20105; N-acetylgalactosamine PTS system EIID component: BH714_20100.
  N-Acetyl-D-galactosamine 6-phosphate => D-Galactosamine 6-phosphate. N-Acetyl-D-galactosamine 6-phosphate + H2O <=> D-Galactosamine 6-phosphate + Acetate (R05168, EC 3.5.1.-). Catalysed by N-acetylgalactosamine-6-phosphate deacetylase: BH714_20090.
  D-Galactosamine => D-Galactosamine 6-phosphate. D-Galactosamine + Protein N(pi)-phospho-L-histidine <=> D-Galactosamine 6-phosphate + Protein histidine (R08367, EC 2.7.1.-). Catalysed by N-acetylgalactosamine PTS system EIIA component: BH714_20095.

The pathway described above: Amino sugar and nucleotide sugar metabolism - Enterobacter ludwigii EN-119
KEGG pathway elg00520
Class: Metabolism > Glycan biosynthesis and metabolism

Modules complete in this genome
  UDP-Glc biosynthesis, Glc => UDP-Glc (M00549)
  UDP-Gal biosynthesis, Gal => UDP-Gal (M00554)
  UDP-GlcNAc biosynthesis, prokaryotes, Fru-6P => UDP-GlcNAc (M00909)
  UDP-MurNAc biosynthesis, Fru-6P => UDP-MurNAc (M00995)
  UDP-GlcA/GalA biosynthesis, UDP-Glc => UDP-GlcA => UDP-GalA (M00999)
  GDP-Man biosynthesis, Fru-6P => GDP-Man (M01000)
